Reactions with no subsystem in Enterococcus faecium E1623
Subsystem of AGORA2 Enterococcus faecium E1623, a genome-scale metabolic model of Enterococcus faecium E1623, version 2.01. It holds 6 reactions and 7 genes.

1. ATP synthase (four protons for one ATP) (ATPS4), EC 3.6.3.14
   ADP [cytosol] + 4 proton [extracellular space] + hydrogenphosphate [cytosol] -> ATP [cytosol] + Water [cytosol] + 3 proton [cytosol]
   Genes: unknown gene and OIO_RS07110 and unknown gene and OIO_RS07115 and unknown gene and OIO_RS07105 and unknown gene and OIO_RS07120 and OIO_RS07125

2. frdo (FRDO), EC 1.18.1.2
   Reduced ferredoxin + Nicotinamide adenine dinucleotide phosphate -> Oxidized ferredoxin + proton + Nicotinamide adenine dinucleotide phosphate - reduced  (cytosol)

3. NADH dehydrogenase (menaquinone-8 & 0 protons) (NADH10), EC 1.6.5.3
   proton + Menaquinone 8 + Nicotinamide adenine dinucleotide - reduced -> Menaquinol 8 + Nicotinamide adenine dinucleotide  (cytosol)
   Genes: OIO_RS17870 or OIO_RS10230

4. NADH dehydrogenase (ubiquinone-8 ) (NADH5), EC 1.6.5.3
   proton + Nicotinamide adenine dinucleotide - reduced + Ubiquinone-8 -> Nicotinamide adenine dinucleotide + Ubiquinol-8  (cytosol)
   Genes: OIO_RS10230 or OIO_RS17870

5. NADH dehydrogenase (demethylmenaquinone-8 & 0 protons) (NADH9), EC 1.6.5.3
   2-Demethylmenaquinone 8 + proton + Nicotinamide adenine dinucleotide - reduced -> 2-Demethylmenaquinol 8 + Nicotinamide adenine dinucleotide  (cytosol)
   Genes: OIO_RS10230 or OIO_RS17870

6. bio1
   0.0079397 10-Formyltetrahydrofolate + 0.0079397 2-Demethylmenaquinone 8 + 0.0079397 5-Methyltetrahydrofolate + 0.0079397 acyl carrier protein + 0.0018061 Peptidoglycan polymer (n subunits) + 0.0079397 Adenosylcobalamin + 0.0018061 Anteisoheptadecanoyllipoteichoic acid (n=24), linked, unsubstituted + 0.0018061 Anteisoheptadecanoyllipoteichoic acid (n=24), linked, N-acetyl-D-glucosamine + 0.0018061 Anteisoheptadecanoyllipoteichoic acid (n=24), linked, D-alanine substituted + 0.0018061 Anteisoheptadecanoyllipoteichoic acid (n=24), linked, glucose substituted + 0.26756 L-alanine + 0.0079397 S-Adenosyl-L-methionine + 0.1934 L-arginine + 0.14833 L-asparagine + 0.14833 L-aspartate + 41.2914 ATP + 0.0079397 calcium(2+) + 0.0079397 Chloride + 0.0085871 cardiolipin (tetraoctadecanoyl, n-C18:0) + 0.0085871 cardiolipin (14-methyl-hexadecanoyl, anteiso-C17) + 0.0085871 cardiolipin (15-methyl-hexadecanoyl, iso-C17) + 0.0079397 Coenzyme A + 0.0079397 Co2+ + 0.026124 CTP + 0.0079397 Cu2+ + 0.056954 L-cysteine + 0.016583 dATP + 0.010294 dCTP + 0.010294 dGTP + DNA replication + 0.016583 dTTP + 0.0079397 Flavin adenine dinucleotide oxidized + 0.0079397 Fe2+ + 0.0079397 Fe3+ + 0.261 L-glutamine + 0.261 L-glutamate + 0.40933 Glycine + 0.0018061 glycerol teichoic acid (n=45), linked, unsubstituted + 0.0018061 glycerol teichoic acid (n=45), linked, D-ala substituted + 0.0018061 glycerol teichoic acid (n=45), linked, glucose substituted + 0.0079397 Reduced glutathione + 0.042403 GTP + 41.257 proton + 0.081948 L-histidine + 0.0018061 Isoheptadecanoyllipoteichoic acid (n=24), linked, unsubstituted + 0.0018061 Isoheptadecanoyllipoteichoic acid (n=24), linked, N-acetyl-D-glucosamine + 0.0018061 Isoheptadecanoyllipoteichoic acid (n=24), linked, D-alanine substituted + 0.0018061 Isoheptadecanoyllipoteichoic acid (n=24), linked, glucose substituted + 0.27043 L-isoleucine + 0.0079397 potassium + 0.34746 L-leucine + 0.3237 L-lysine + 0.1135 L-methionine + 0.0079397 magnesium + 0.0079397 Mn2+ + 0.0079397 Menaquinone 8 + 0.0079397 Nicotinamide adenine dinucleotide + 0.0079397 Nicotinamide adenine dinucleotide phosphate + 0.0085871 phosphatidylethanolamine (dioctadecanoyl, n-C18:0) + 0.0085871 Phosphatidylethanolamine (14-methyl-hexadecanoyl, anteiso-C17) + 0.0085871 Phosphatidylethanolamine (15-methyl-hexadecanoyl, iso-C17) + 0.0085871 Phosphatidylglycerol (dioctadecanoyl, n-C18:0) + 0.0085871 Phosphatidylglycerol (14-methyl-hexadecanoyl, anteiso-C17) + 0.0085871 Phosphatidylglycerol (15-methyl-hexadecanoyl, iso-C17) + 0.17619 L-phenylalanine + 0.0079397 Protoheme + 0.16103 L-proline + Protein biosynthesis + 0.0079397 Putrescine + 0.0079397 Pyridoxal 5-phosphate + 0.0079397 Ubiquinone-8 + 0.0079397 Riboflavin + RNA transcription + 0.21675 L-serine + 0.0079397 Siroheme + 0.0079397 sulfate + 0.0079397 Spermidine + 0.0018061 Stearoyllipoteichoic acid (n=24), linked, unsubstituted + 0.0018061 Stearoyllipoteichoic acid (n=24), linked, N-acetyl-D-glucosamine + 0.0018061 Stearoyllipoteichoic acid (n=24), linked, D-alanine substituted + 0.0018061 Stearoyllipoteichoic acid (n=24), linked, glucose substituted + 0.0018061 minor teichoic acid (acetylgalactosamine glucose phosphate, n=30) + 0.0079397 5,6,7,8-Tetrahydrofolate + 0.0079397 Thiamine diphosphate + 0.18684 L-threonine + 0.054496 L-tryptophan + 0.11104 L-tyrosine + 0.0018061 Undecaprenyl diphosphate + 0.028225 UTP + 0.30772 L-valine + 0.0079397 Zinc -> 0.0072242 Peptidoglycan polymer (n-1 subunits) + 41.257 ADP + 0.0079397 apoprotein + Produced biomass + 0.0079397 Cobinamide + 0.0079397 5,6-Dimethylbenzimidazole + 45.354 Water + 41.2491 hydrogenphosphate + 0.1849 Diphosphate  (cytosol)